BC03LN_87 (blhansen/GEM_method_review): Transport, Mitochondrial
Organism: an organism or community that the file does not name
22 reactions and 10 genes.
The model file names no subsystems; reactions are grouped by the subsystem or pathway that their identifiers have in BiGG, VMH, KEGG or MetaCyc, so a group may be only a fragment of its pathway.

- 4alpha-methylzymosterol + S-adenosyl-L-homocysteine + H+ ⇌ S-adenosyl-L-methionine + zymosterol in the endoplasmic reticulum. Biosynthesis of steroids Enzyme catalyzed, no gene assigned.
- acetate [cytoplasm] + H+ [cytoplasm] ⇌ acetate [mitochondrion] + H+ [mitochondrion]. acetate mitochondrial transport via proton symport, no gene assigned.
- adenosine [cytoplasm] ⇌ adenosine [mitochondrion]. adenosine facilated transport in mitochondria, encoded by HGNC:11003.
- ADP(3-) [cytoplasm] + ATP(4-) [mitochondrion] → ADP(3-) [mitochondrion] + ATP(4-) [cytoplasm]. ADP/ATP transporter, mitochondrial (EC 2.7.4.6), encoded by HGNC:10990 or HGNC:10991 or HGNC:10992.
- (R)-3-hydroxybutyrate [cytoplasm] + H+ [cytoplasm] ⇌ (R)-3-hydroxybutyrate [mitochondrion] + H+ [mitochondrion]. (R)-3-Hydroxybutanoate mitochondrial transport via H+ symport, no gene assigned.
- hydrogen peroxide [cytoplasm] → hydrogen peroxide [mitochondrion]. hydrogen peroxide mitochondrial transport, no gene assigned.
- H2O [cytoplasm] ⇌ H2O [mitochondrion]. H2O transport, mitochondrial, encoded by HGNC:642.
- (3S)-3-hydroxy-3-methylglutaryl-CoA [cytoplasm] ⇌ (3S)-3-hydroxy-3-methylglutaryl-CoA [mitochondrion]. Hydroxymethylglutaryl-CoA reversible mitochondrial transport, no gene assigned.
- (S)-lactate [cytoplasm] → (S)-lactate [mitochondrion]. L-lactate transport via diffusion (cytosol to mitochondria), encoded by HGNC:643.
- H+ [cytoplasm] + (S)-lactate [cytoplasm] ⇌ H+ [mitochondrion] + (S)-lactate [mitochondrion]. L-lactate transport, mitochondrial, encoded by HGNC:10922.
- dioxygen [cytoplasm] ⇌ dioxygen [mitochondrion]. O2 transport (diffusion), no gene assigned.
- octanoyl-CoA(4-) [cytoplasm] → octanoyl-CoA(4-) [mitochondrion]. octanoyl(n-C8:0)-CoA transport, no gene assigned.
- H+ [cytoplasm] + phosphate [cytoplasm] → H+ [mitochondrion] + phosphate [mitochondrion]. phosphate transporter, mitochondrial, encoded by HGNC:10989.
- L-proline [cytoplasm] ⇌ L-proline [mitochondrion]. L-proline transport, mitochondrial, no gene assigned.
- (6S)-5,6,7,8-tetrahydrofolate(2-) [cytoplasm] ⇌ (6S)-5,6,7,8-tetrahydrofolate(2-) [mitochondrion]. 5,6,7,8-Tetrahydrofolate transport, diffusion, mitochondrial, no gene assigned.
- thymine [cytoplasm] → thymine [mitochondrion]. Postulated transport reaction, no gene assigned.
- folic acid [cytoplasm] → folic acid [mitochondrion]. Facilitated diffusion, no gene assigned.
- 5,6-dihydrothymine [mitochondrion] → 5,6-dihydrothymine [cytoplasm]. Facilitated diffusion, no gene assigned.
- 5beta-cholestane-3alpha,7alpha,26-triol [mitochondrion] ⇌ 5beta-cholestane-3alpha,7alpha,26-triol [cytoplasm]. Postulated transport reaction, no gene assigned.
- citrate(3-) [mitochondrion] + oxalate(2-) [cytoplasm] ⇌ citrate(3-) [cytoplasm] + oxalate(2-) [mitochondrion]. Mitochondrial Carrier (MC) TCDB:2.A.29.7.2, encoded by HGNC:10979.
- oxalate(2-) [cytoplasm] + phosphate [mitochondrion] ⇌ oxalate(2-) [mitochondrion] + phosphate [cytoplasm]. Mitochondrial Carrier (MC) TCDB:2.A.29.2.7, encoded by HGNC:10980.
- 2-oxoglutarate(2-) [cytoplasm] + phosphate [mitochondrion] → 2-oxoglutarate(2-) [mitochondrion] + phosphate [cytoplasm]. Mitochondrial Carrier (MC) TCDB:2.A.29.2.7, encoded by HGNC:10980.

Genes: HGNC:11003, HGNC:10990, HGNC:10991, HGNC:10992, HGNC:642, HGNC:643, HGNC:10922, HGNC:10989, HGNC:10979, HGNC:10980